Glycerophospholipid metabolism in Escherichia coli str. K-12 substr. MG1655 (part 2 of 2)
Subsystem of NFructModel (HelgeMonsson/MasterThesis), a genome-scale metabolic model of Escherichia coli str. K-12 substr. MG1655. It holds 248 reactions and 26 genes.
The model file names no subsystems; reactions are grouped by the subsystem or pathway that their identifiers have in BiGG, VMH, KEGG or MetaCyc, so a group may be only a fragment of its pathway.

126. Apolipoprotein N-acyltransferase (phosphatidylethanolamine, periplasm)
   Applipoprotein + Phosphatidylethanolamine (dihexadecanoyl, n-C16:0) => 2-Acyl-sn-glycero-3-phosphoethanolamine (n-C16:0) + Lipoprotein  (periplasm)
   Genes: lpp [b1677] and lnt [b0657]

127. Aldose reductase (acetol)
   Acetol cytosol + H+ + Nicotinamide adenine dinucleotide - reduced => (R)-Propane-1,2-diol + Nicotinamide adenine dinucleotide  (cytosol)
   Genes: gldA [b3945]

128. Glycerophosphodiester phosphodiesterase (Glycerophosphocholine), EC 3.1.4.2, 3.1.4.46
   Sn-Glycero-3-phosphocholine + H2O => Choline + Glycerol 3-phosphate + H+  (cytosol)
   Genes: ugpQ [b3449]

129. Glycerophosphodiester phosphodiesterase (Glycerophosphocholine), EC 3.1.4.2, 3.1.4.46
   Sn-Glycero-3-phosphocholine + H2O => Choline + Glycerol 3-phosphate + H+  (periplasm)
   Genes: glpQ [b2239]

130. Glycerophosphodiester phosphodiesterase (Glycerophosphoserine), EC 3.1.4.46
   Glycerophosphoserine + H2O => Glycerol 3-phosphate + H+ + L-Serine  (cytosol)
   Genes: ugpQ [b3449]

131. Glycerophosphodiester phosphodiesterase (Glycerophosphoserine), EC 3.1.4.46
   Glycerophosphoserine + H2O => Glycerol 3-phosphate + H+ + L-Serine  (periplasm)
   Genes: glpQ [b2239]

132. Glycerophosphodiester phosphodiesterase (Glycerophosphoinositol), EC 3.1.4.44
   Sn-Glycero-3-phospho-1-inositol + H2O => Glycerol 3-phosphate + H+ + Myo-Inositol  (cytosol)
   Genes: ugpQ [b3449]

133. Glycerophosphodiester phosphodiesterase (Glycerophosphoinositol), EC 3.1.4.44
   Sn-Glycero-3-phospho-1-inositol + H2O => Glycerol 3-phosphate + H+ + Myo-Inositol  (periplasm)
   Genes: glpQ [b2239]

134. Lysophospholipase L2 (2-acylglycerophosphotidate, n-C12:0), EC 3.1.1.5
   2-dodecanoyl-sn-glycerol 3-phosphate + H2O => Dodecanoate (n-C12:0) + Glycerol 3-phosphate + 2 H+  (cytosol)
   Genes: pldB [b3825]

135. Lysophospholipase L2 (2-acylglycerophosphotidate, n-C14:0), EC 3.1.1.5
   2-tetradecanoyl-sn-glycerol 3-phosphate + H2O => Glycerol 3-phosphate + 2 H+ + Tetradecanoate (n-C14:0)  (cytosol)
   Genes: pldB [b3825]

136. Lysophospholipase L2 (2-acylglycerophosphotidate, n-C14:1), EC 3.1.1.5
   2-tetradec-7-enoyl-sn-glycerol 3-phosphate + H2O => Glycerol 3-phosphate + 2 H+ + Tetradecenoate (n-C14:1)  (cytosol)
   Genes: pldB [b3825]

137. Lysophospholipase L2 (2-acylglycerophosphotidate, n-C16:0), EC 3.1.1.5
   2-hexadecanoyl-sn-glycerol 3-phosphate + H2O => Glycerol 3-phosphate + 2 H+ + Hexadecanoate (n-C16:0)  (cytosol)
   Genes: pldB [b3825]

138. Lysophospholipase L2 (2-acylglycerophosphotidate, n-C16:1)
   2-hexadec-9-enoyl-sn-glycerol 3-phosphate + H2O => Glycerol 3-phosphate + 2 H+ + Hexadecenoate (n-C16:1)  (cytosol)
   Genes: pldB [b3825]

139. Lysophospholipase L2 (2-acylglycerophosphotidate, n-C18:0), EC 3.1.1.5
   2-octadecanoyl-sn-glycerol 3-phosphate + H2O => Glycerol 3-phosphate + 2 H+ + Octadecanoate (n-C18:0)  (cytosol)
   Genes: pldB [b3825]

140. Lysophospholipase L2 (2-acylglycerophosphotidate, n-C18:1)
   2-octadec-11-enoyl-sn-glycerol 3-phosphate + H2O => Glycerol 3-phosphate + 2 H+ + Octadecenoate (n-C18:1)  (cytosol)
   Genes: pldB [b3825]

141. Lysophospholipase L2 (2-acylglycerophosphoethanolamine, n-C12:0)
   2-Acyl-sn-glycero-3-phosphoethanolamine (n-C12:0) + H2O => Dodecanoate (n-C12:0) + Sn-Glycero-3-phosphoethanolamine + H+  (cytosol)
   Genes: pldB [b3825]

142. Lysophospholipase L2 (2-acylglycerophosphoethanolamine, n-C14:0)
   2-Acyl-sn-glycero-3-phosphoethanolamine (n-C14:0) + H2O => Sn-Glycero-3-phosphoethanolamine + H+ + Tetradecanoate (n-C14:0)  (cytosol)
   Genes: pldB [b3825]

143. Lysophospholipase L2 (2-acylglycerophosphoethanolamine, n-C14:1)
   2-Acyl-sn-glycero-3-phosphoethanolamine (n-C14:1) + H2O => Sn-Glycero-3-phosphoethanolamine + H+ + Tetradecenoate (n-C14:1)  (cytosol)
   Genes: pldB [b3825]

144. Lysophospholipase L2 (2-acylglycerophosphoethanolamine, n-C16:0), EC 3.1.1.5
   2-Acyl-sn-glycero-3-phosphoethanolamine (n-C16:0) + H2O => Sn-Glycero-3-phosphoethanolamine + H+ + Hexadecanoate (n-C16:0)  (cytosol)
   Genes: pldB [b3825]

145. Lysophospholipase L2 (2-acylglycerophosphoethanolamine, n-C16:1)
   2-Acyl-sn-glycero-3-phosphoethanolamine (n-C16:1) + H2O => Sn-Glycero-3-phosphoethanolamine + H+ + Hexadecenoate (n-C16:1)  (cytosol)
   Genes: pldB [b3825]

146. Lysophospholipase L2 (2-acylglycerophosphoethanolamine, n-C18:0), EC 3.1.1.5
   2-Acyl-sn-glycero-3-phosphoethanolamine (n-C18:0) + H2O => Sn-Glycero-3-phosphoethanolamine + H+ + Octadecanoate (n-C18:0)  (cytosol)
   Genes: pldB [b3825]

147. Lysophospholipase L2 (2-acylglycerophosphoethanolamine, n-C18:1)
   2-Acyl-sn-glycero-3-phosphoethanolamine (n-C18:1) + H2O => Sn-Glycero-3-phosphoethanolamine + H+ + Octadecenoate (n-C18:1)  (cytosol)
   Genes: pldB [b3825]

148. Lysophospholipase L2 (2-acylglycerophosphoglycerol, n-C12:0)
   2-Acyl-sn-glycero-3-phosphoglycerol (n-C12:0) + H2O => Dodecanoate (n-C12:0) + Glycerophosphoglycerol + H+  (cytosol)
   Genes: pldB [b3825]

149. Lysophospholipase L2 (2-acylglycerophosphoglycerol, n-C14:0)
   2-Acyl-sn-glycero-3-phosphoglycerol (n-C14:0) + H2O => Glycerophosphoglycerol + H+ + Tetradecanoate (n-C14:0)  (cytosol)
   Genes: pldB [b3825]

150. Lysophospholipase L2 (2-acylglycerophosphoglycerol, n-C14:1)
   2-Acyl-sn-glycero-3-phosphoglycerol (n-C14:1) + H2O => Glycerophosphoglycerol + H+ + Tetradecenoate (n-C14:1)  (cytosol)
   Genes: pldB [b3825]

151. Lysophospholipase L2 (2-acylglycerophosphoglycerol, n-C16:0)
   2-Acyl-sn-glycero-3-phosphoglycerol (n-C16:0) + H2O => Glycerophosphoglycerol + H+ + Hexadecanoate (n-C16:0)  (cytosol)
   Genes: pldB [b3825]

152. Lysophospholipase L2 (2-acylglycerophosphoglycerol, n-C16:1)
   2-Acyl-sn-glycero-3-phosphoglycerol (n-C16:1) + H2O => Glycerophosphoglycerol + H+ + Hexadecenoate (n-C16:1)  (cytosol)
   Genes: pldB [b3825]

153. Lysophospholipase L2 (2-acylglycerophosphoglycerol, n-C18:0)
   2-Acyl-sn-glycero-3-phosphoglycerol (n-C18:0) + H2O => Glycerophosphoglycerol + H+ + Octadecanoate (n-C18:0)  (cytosol)
   Genes: pldB [b3825]

154. Lysophospholipase L2 (2-acylglycerophosphoglycerol, n-C18:1)
   2-Acyl-sn-glycero-3-phosphoglycerol (n-C18:1) + H2O => Glycerophosphoglycerol + H+ + Octadecenoate (n-C18:1)  (cytosol)
   Genes: pldB [b3825]

155. Phosphatidylglycerol phosphate phosphatase (periplasm, n-C14:0), EC 3.1.3.27
   H2O + Phosphatidylglycerophosphate (didodecanoyl, n-C12:0) => Phosphatidylglycerol (didodecanoyl, n-C12:0) + Phosphate  (periplasm)
   Genes: pgpA [b0418] or pgpB [b1278]

156. Cardiolipin synthase (periplasmic, n-C12:0)
   2 Phosphatidylglycerol (didodecanoyl, n-C12:0) <=> Cardiolipin (tetradodecanoyl, n-C12:0) + Glycerol  (periplasm)
   Genes: clsB [b0789] or clsA [b1249]

157. Cardiolipin hydrolase (periplasm, n-C12:0)
   Cardiolipin (tetradodecanoyl, n-C12:0) + H2O => H+ + 1,2-didodecanoyl-sn-glycerol 3-phosphate + Phosphatidylglycerol (didodecanoyl, n-C12:0)  (periplasm)

158. Phosphatidate phosphatase (periplasmic, n-C12:0)
   H2O + 1,2-didodecanoyl-sn-glycerol 3-phosphate => 1,2-Diacyl-sn-glycerol (didodecanoyl, n-C12:0) + Phosphate  (periplasm)
   Genes: pgpB [b1278]

159. Phospholipase A1 (phosphatidate, n-C12:0) (periplasm), EC 3.1.1.32
   H2O + 1,2-didodecanoyl-sn-glycerol 3-phosphate => 2-dodecanoyl-sn-glycerol 3-phosphate + Dodecanoate (n-C12:0)  (periplasm)
   Genes: pldA [b3821]

160. Phospholipase A2 (phosphatidate, n-C12:0) (periplasm), EC 3.1.1.4
   H2O + 1,2-didodecanoyl-sn-glycerol 3-phosphate => 1-dodecanoyl-sn-glycerol 3-phosphate + Dodecanoate (n-C12:0) + H+  (periplasm)
   Genes: pldA [b3821]

161. Lysophospholipase L1 (2-acylglycerophosphotidate, n-C12:0) (periplasm), EC 3.1.1.5
   1-dodecanoyl-sn-glycerol 3-phosphate + H2O => Dodecanoate (n-C12:0) + Glycerol 3-phosphate + H+  (periplasm)
   Genes: tesA [b0494]

162. Phospholipase A1 (phosphatidylglycerol, n-C12:0) (periplasm)
   H2O + Phosphatidylglycerol (didodecanoyl, n-C12:0) => 2-Acyl-sn-glycero-3-phosphoglycerol (n-C12:0) + Dodecanoate (n-C12:0) + H+  (periplasm)
   Genes: pldA [b3821]

163. Phospholipase A2 (phosphatidylglycerol, n-C12:0) (periplasm)
   H2O + Phosphatidylglycerol (didodecanoyl, n-C12:0) => 1-Acyl-sn-glycero-3-phosphoglycerol (n-C12:0) + Dodecanoate (n-C12:0) + H+  (periplasm)
   Genes: pldA [b3821]

164. Lysophospholipase L1 (2-acylglycerophosphoglycerol, n-C12:0) (periplasm)
   1-Acyl-sn-glycero-3-phosphoglycerol (n-C12:0) + H2O => Dodecanoate (n-C12:0) + Glycerophosphoglycerol + H+  (periplasm)
   Genes: tesA [b0494]

165. Glycerophosphodiester phosphodiesterase (Glycerophosphoglycerol), EC 3.1.4.46
   Glycerophosphoglycerol + H2O => Glycerol 3-phosphate + Glycerol + H+  (periplasm)
   Genes: glpQ [b2239]

166. Cardiolipin synthase (periplasmic, n-C14:0)
   2 Phosphatidylglycerol (ditetradecanoyl, n-C14:0) <=> Cardiolipin (tetratetradecanoyl, n-C14:0) + Glycerol  (periplasm)
   Genes: clsA [b1249] or clsB [b0789]

167. Cardiolipin hydrolase (periplasm, n-C14:0)
   Cardiolipin (tetratetradecanoyl, n-C14:0) + H2O => H+ + 1,2-ditetradecanoyl-sn-glycerol 3-phosphate + Phosphatidylglycerol (ditetradecanoyl, n-C14:0)  (periplasm)

168. Phosphatidate phosphatase (periplasmic, n-C14:0)
   H2O + 1,2-ditetradecanoyl-sn-glycerol 3-phosphate => 1,2-Diacyl-sn-glycerol (ditetradecanoyl, n-C14:0) + Phosphate  (periplasm)
   Genes: pgpB [b1278]

169. Phospholipase A1 (phosphatidate, n-C14:0) (periplasm), EC 3.1.1.32
   H2O + 1,2-ditetradecanoyl-sn-glycerol 3-phosphate => 2-tetradecanoyl-sn-glycerol 3-phosphate + Tetradecanoate (n-C14:0)  (periplasm)
   Genes: pldA [b3821]

170. Phospholipase A2 (phosphatidate, n-C14:0) (periplasm), EC 3.1.1.4
   H2O + 1,2-ditetradecanoyl-sn-glycerol 3-phosphate => 1-tetradecanoyl-sn-glycerol 3-phosphate + H+ + Tetradecanoate (n-C14:0)  (periplasm)
   Genes: pldA [b3821]

171. Lysophospholipase L1 (2-acylglycerophosphotidate, n-C14:0) (periplasm), EC 3.1.1.5
   1-tetradecanoyl-sn-glycerol 3-phosphate + H2O => Glycerol 3-phosphate + H+ + Tetradecanoate (n-C14:0)  (periplasm)
   Genes: tesA [b0494]

172. Phospholipase A1 (phosphatidylglycerol, n-C14:0) (periplasm)
   H2O + Phosphatidylglycerol (ditetradecanoyl, n-C14:0) => 2-Acyl-sn-glycero-3-phosphoglycerol (n-C14:0) + H+ + Tetradecanoate (n-C14:0)  (periplasm)
   Genes: pldA [b3821]

173. Phospholipase A2 (phosphatidylglycerol, n-C14:0) (periplasm)
   H2O + Phosphatidylglycerol (ditetradecanoyl, n-C14:0) => 1-Acyl-sn-glycero-3-phosphoglycerol (n-C14:0) + H+ + Tetradecanoate (n-C14:0)  (periplasm)
   Genes: pldA [b3821]

174. Lysophospholipase L1 (2-acylglycerophosphoglycerol, n-C14:0) (periplasm)
   1-Acyl-sn-glycero-3-phosphoglycerol (n-C14:0) + H2O => Glycerophosphoglycerol + H+ + Tetradecanoate (n-C14:0)  (periplasm)
   Genes: tesA [b0494]

175. Cardiolipin synthase (periplasmic, n-C14:1)
   2 Phosphatidylglycerol (ditetradec-7-enoyl, n-C14:1) <=> Cardiolipin (tetratetradec-7-enoyl, n-C14:1) + Glycerol  (periplasm)
   Genes: clsA [b1249] or clsB [b0789]

176. Cardiolipin hydrolase (periplasm, n-C14:1)
   Cardiolipin (tetratetradec-7-enoyl, n-C14:1) + H2O => H+ + 1,2-ditetradec-7-enoyl-sn-glycerol 3-phosphate + Phosphatidylglycerol (ditetradec-7-enoyl, n-C14:1)  (periplasm)

177. Phosphatidate phosphatase (periplasmic, n-C14:1)
   H2O + 1,2-ditetradec-7-enoyl-sn-glycerol 3-phosphate => 1,2-Diacyl-sn-glycerol (ditetradec-7-enoyl, n-C14:1) + Phosphate  (periplasm)
   Genes: pgpB [b1278]

178. Phospholipase A1 (phosphatidate, n-C14:1) (periplasm), EC 3.1.1.32
   H2O + 1,2-ditetradec-7-enoyl-sn-glycerol 3-phosphate => 2-tetradec-7-enoyl-sn-glycerol 3-phosphate + Tetradecenoate (n-C14:1)  (periplasm)
   Genes: pldA [b3821]

179. Phospholipase A2 (phosphatidate, n-C14:1) (periplasm), EC 3.1.1.4
   H2O + 1,2-ditetradec-7-enoyl-sn-glycerol 3-phosphate => 1-tetradec-7-enoyl-sn-glycerol 3-phosphate + H+ + Tetradecenoate (n-C14:1)  (periplasm)
   Genes: pldA [b3821]

180. Lysophospholipase L1 (2-acylglycerophosphotidate, n-C14:1) (periplasm), EC 3.1.1.5
   1-tetradec-7-enoyl-sn-glycerol 3-phosphate + H2O => Glycerol 3-phosphate + H+ + Tetradecenoate (n-C14:1)  (periplasm)
   Genes: tesA [b0494]

181. Phospholipase A1 (phosphatidylglycerol, n-C14:1) (periplasm)
   H2O + Phosphatidylglycerol (ditetradec-7-enoyl, n-C14:1) => 2-Acyl-sn-glycero-3-phosphoglycerol (n-C14:1) + H+ + Tetradecenoate (n-C14:1)  (periplasm)
   Genes: pldA [b3821]

182. Phospholipase A2 (phosphatidylglycerol, n-C14:1) (periplasm)
   H2O + Phosphatidylglycerol (ditetradec-7-enoyl, n-C14:1) => 1-Acyl-sn-glycero-3-phosphoglycerol (n-C14:1) + H+ + Tetradecenoate (n-C14:1)  (periplasm)
   Genes: pldA [b3821]

183. Lysophospholipase L1 (2-acylglycerophosphoglycerol, n-C14:1) (periplasm)
   1-Acyl-sn-glycero-3-phosphoglycerol (n-C14:1) + H2O => Glycerophosphoglycerol + H+ + Tetradecenoate (n-C14:1)  (periplasm)
   Genes: tesA [b0494]

184. Cardiolipin synthase (periplasmic, n-C16:0)
   2 Phosphatidylglycerol (dihexadecanoyl, n-C16:0) <=> Cardiolipin (tetrahexadecanoyl, n-C16:0) + Glycerol  (periplasm)
   Genes: clsB [b0789] or clsA [b1249]

185. Cardiolipin hydrolase (periplasm, n-C16:0)
   Cardiolipin (tetrahexadecanoyl, n-C16:0) + H2O => H+ + 1,2-dihexadecanoyl-sn-glycerol 3-phosphate + Phosphatidylglycerol (dihexadecanoyl, n-C16:0)  (periplasm)

186. Phosphatidate phosphatase (periplasmic, n-C16:0), EC 3.1.3.4
   H2O + 1,2-dihexadecanoyl-sn-glycerol 3-phosphate => 1,2-Diacyl-sn-glycerol (dihexadecanoyl, n-C16:0) + Phosphate  (periplasm)
   Genes: pgpB [b1278]

187. Phospholipase A1 (phosphatidate, n-C16:0) (periplasm), EC 3.1.1.32
   H2O + 1,2-dihexadecanoyl-sn-glycerol 3-phosphate => 2-hexadecanoyl-sn-glycerol 3-phosphate + Hexadecanoate (n-C16:0)  (periplasm)
   Genes: pldA [b3821]

188. Phospholipase A2 (phosphatidate, n-C16:0) (periplasm), EC 3.1.1.4
   H2O + 1,2-dihexadecanoyl-sn-glycerol 3-phosphate => 1-hexadecanoyl-sn-glycerol 3-phosphate + H+ + Hexadecanoate (n-C16:0)  (periplasm)
   Genes: pldA [b3821]

189. Lysophospholipase L1 (2-acylglycerophosphotidate, n-C16:0) (periplasm), EC 3.1.1.5
   1-hexadecanoyl-sn-glycerol 3-phosphate + H2O => Glycerol 3-phosphate + H+ + Hexadecanoate (n-C16:0)  (periplasm)
   Genes: tesA [b0494]

190. Apolipoprotein N-acyltransferase (phosphatidylglycerol, periplasm)
   Applipoprotein + Phosphatidylglycerol (dihexadecanoyl, n-C16:0) => 2-Acyl-sn-glycero-3-phosphoglycerol (n-C16:0) + Lipoprotein  (periplasm)
   Genes: lpp [b1677] and lnt [b0657]

191. Phospholipase A1 (phosphatidylglycerol, n-C16:0) (periplasm)
   H2O + Phosphatidylglycerol (dihexadecanoyl, n-C16:0) => 2-Acyl-sn-glycero-3-phosphoglycerol (n-C16:0) + H+ + Hexadecanoate (n-C16:0)  (periplasm)
   Genes: pldA [b3821]

192. Phospholipase A2 (phosphatidylglycerol, n-C16:0) (periplasm)
   H2O + Phosphatidylglycerol (dihexadecanoyl, n-C16:0) => 1-Acyl-sn-glycero-3-phosphoglycerol (n-C16:0) + H+ + Hexadecanoate (n-C16:0)  (periplasm)
   Genes: pldA [b3821]

193. Lysophospholipase L1 (2-acylglycerophosphoglycerol, n-C16:0) (periplasm)
   1-Acyl-sn-glycero-3-phosphoglycerol (n-C16:0) + H2O => Glycerophosphoglycerol + H+ + Hexadecanoate (n-C16:0)  (periplasm)
   Genes: tesA [b0494]

194. Cardiolipin synthase (periplasmic, n-C16:1)
   2 Phosphatidylglycerol (dihexadec-9-enoyl, n-C16:1) <=> Cardiolipin (tetrahexadec-9-enoyl, n-C16:1) + Glycerol  (periplasm)
   Genes: clsA [b1249] or clsB [b0789]

195. Cardiolipin hydrolase (periplasm, n-C16:1)
   Cardiolipin (tetrahexadec-9-enoyl, n-C16:1) + H2O => H+ + 1,2-dihexadec-9-enoyl-sn-glycerol 3-phosphate + Phosphatidylglycerol (dihexadec-9-enoyl, n-C16:1)  (periplasm)

196. Phosphatidate phosphatase (periplasmic, n-C16:1)
   H2O + 1,2-dihexadec-9-enoyl-sn-glycerol 3-phosphate => 1,2-Diacyl-sn-glycerol (dihexadec-9-enoyl, n-C16:1) + Phosphate  (periplasm)
   Genes: pgpB [b1278]

197. Phospholipase A1 (phosphatidate, n-C16:1) (periplasm)
   H2O + 1,2-dihexadec-9-enoyl-sn-glycerol 3-phosphate => 2-hexadec-9-enoyl-sn-glycerol 3-phosphate + Hexadecenoate (n-C16:1)  (periplasm)
   Genes: pldA [b3821]

198. Phospholipase A2 (phosphatidate, n-C16:1) (periplasm)
   H2O + 1,2-dihexadec-9-enoyl-sn-glycerol 3-phosphate => 1-hexadec-9-enoyl-sn-glycerol 3-phosphate + H+ + Hexadecenoate (n-C16:1)  (periplasm)
   Genes: pldA [b3821]

199. Lysophospholipase L1 (2-acylglycerophosphotidate, n-C16:1) (periplasm)
   1-hexadec-9-enoyl-sn-glycerol 3-phosphate + H2O => Glycerol 3-phosphate + H+ + Hexadecenoate (n-C16:1)  (periplasm)
   Genes: tesA [b0494]

200. Phospholipase A1 (phosphatidylglycerol, n-C16:1) (periplasm)
   H2O + Phosphatidylglycerol (dihexadec-9-enoyl, n-C16:1) => 2-Acyl-sn-glycero-3-phosphoglycerol (n-C16:1) + H+ + Hexadecenoate (n-C16:1)  (periplasm)
   Genes: pldA [b3821]

201. Phospholipase A2 (phosphatidylglycerol, n-C16:1) (periplasm)
   H2O + Phosphatidylglycerol (dihexadec-9-enoyl, n-C16:1) => 1-Acyl-sn-glycero-3-phosphoglycerol (n-C16:1) + H+ + Hexadecenoate (n-C16:1)  (periplasm)
   Genes: pldA [b3821]

202. Lysophospholipase L1 (2-acylglycerophosphoglycerol, n-C16:1) (periplasm)
   1-Acyl-sn-glycero-3-phosphoglycerol (n-C16:1) + H2O => Glycerophosphoglycerol + H+ + Hexadecenoate (n-C16:1)  (periplasm)
   Genes: tesA [b0494]

203. Cardiolipin synthase (periplasmic, n-C18:0)
   2 Phosphatidylglycerol (dioctadecanoyl, n-C18:0) <=> Cardiolipin (tetraoctadecanoyl, n-C18:0) + Glycerol  (periplasm)
   Genes: clsA [b1249] or clsB [b0789]

204. Cardiolipin hydrolase (periplasm, n-C18:0)
   Cardiolipin (tetraoctadecanoyl, n-C18:0) + H2O => H+ + 1,2-dioctadecanoyl-sn-glycerol 3-phosphate + Phosphatidylglycerol (dioctadecanoyl, n-C18:0)  (periplasm)

205. Phosphatidate phosphatase (periplasmic, n-C18:0)
   H2O + 1,2-dioctadecanoyl-sn-glycerol 3-phosphate => 1,2-Diacyl-sn-glycerol (dioctadecanoyl, n-C18:0) + Phosphate  (periplasm)
   Genes: pgpB [b1278]

206. Phospholipase A1 (phosphatidate, n-C18:0) (periplasm), EC 3.1.1.32
   H2O + 1,2-dioctadecanoyl-sn-glycerol 3-phosphate => 2-octadecanoyl-sn-glycerol 3-phosphate + Octadecanoate (n-C18:0)  (periplasm)
   Genes: pldA [b3821]

207. Phospholipase A2 (phosphatidate, n-C18:0) (periplasm), EC 3.1.1.4
   H2O + 1,2-dioctadecanoyl-sn-glycerol 3-phosphate => 1-octadecanoyl-sn-glycerol 3-phosphate + H+ + Octadecanoate (n-C18:0)  (periplasm)
   Genes: pldA [b3821]

208. Lysophospholipase L1 (2-acylglycerophosphotidate, n-C18:0) (periplasm), EC 3.1.1.5
   1-octadecanoyl-sn-glycerol 3-phosphate + H2O => Glycerol 3-phosphate + H+ + Octadecanoate (n-C18:0)  (periplasm)
   Genes: tesA [b0494]

209. Phospholipase A1 (phosphatidylglycerol, n-C18:0) (periplasm)
   H2O + Phosphatidylglycerol (dioctadecanoyl, n-C18:0) => 2-Acyl-sn-glycero-3-phosphoglycerol (n-C18:0) + H+ + Octadecanoate (n-C18:0)  (periplasm)
   Genes: pldA [b3821]

210. Phospholipase A2 (phosphatidylglycerol, n-C18:0) (periplasm)
   H2O + Phosphatidylglycerol (dioctadecanoyl, n-C18:0) => 1-Acyl-sn-glycero-3-phosphoglycerol (n-C18:0) + H+ + Octadecanoate (n-C18:0)  (periplasm)
   Genes: pldA [b3821]

211. Lysophospholipase L1 (2-acylglycerophosphoglycerol, n-C18:0) (periplasm)
   1-Acyl-sn-glycero-3-phosphoglycerol (n-C18:0) + H2O => Glycerophosphoglycerol + H+ + Octadecanoate (n-C18:0)  (periplasm)
   Genes: tesA [b0494]

212. Cardiolipin synthase (periplasmic, n-C18:1)
   2 Phosphatidylglycerol (dioctadec-11-enoyl, n-C18:1) <=> Cardiolipin (tetraoctadec-11-enoyl, n-C18:1) + Glycerol  (periplasm)
   Genes: clsA [b1249] or clsB [b0789]

213. Cardiolipin hydrolase (periplasm, n-C18:1)
   Cardiolipin (tetraoctadec-11-enoyl, n-C18:1) + H2O => H+ + 1,2-dioctadec-11-enoyl-sn-glycerol 3-phosphate + Phosphatidylglycerol (dioctadec-11-enoyl, n-C18:1)  (periplasm)

214. Phosphatidate phosphatase (periplasmic, n-C18:1)
   H2O + 1,2-dioctadec-11-enoyl-sn-glycerol 3-phosphate => 1,2-Diacyl-sn-glycerol (dioctadec-11-enoyl, n-C18:1) + Phosphate  (periplasm)
   Genes: pgpB [b1278]

215. Phospholipase A1 (phosphatidate, n-C18:1) (periplasm)
   H2O + 1,2-dioctadec-11-enoyl-sn-glycerol 3-phosphate => 2-octadec-11-enoyl-sn-glycerol 3-phosphate + Octadecenoate (n-C18:1)  (periplasm)
   Genes: pldA [b3821]

216. Phospholipase A2 (phosphatidate, n-C18:1) (periplasm)
   H2O + 1,2-dioctadec-11-enoyl-sn-glycerol 3-phosphate => 1-octadec-11-enoyl-sn-glycerol 3-phosphate + H+ + Octadecenoate (n-C18:1)  (periplasm)
   Genes: pldA [b3821]

217. Lysophospholipase L1 (2-acylglycerophosphotidate, n-C18:1) (periplasm)
   1-octadec-11-enoyl-sn-glycerol 3-phosphate + H2O => Glycerol 3-phosphate + H+ + Octadecenoate (n-C18:1)  (periplasm)
   Genes: tesA [b0494]

218. Phospholipase A1 (phosphatidylglycerol, n-C18:1) (periplasm)
   H2O + Phosphatidylglycerol (dioctadec-11-enoyl, n-C18:1) => 2-Acyl-sn-glycero-3-phosphoglycerol (n-C18:1) + H+ + Octadecenoate (n-C18:1)  (periplasm)
   Genes: pldA [b3821]

219. Phospholipase A2 (phosphatidylglycerol, n-C18:1) (periplasm)
   H2O + Phosphatidylglycerol (dioctadec-11-enoyl, n-C18:1) => 1-Acyl-sn-glycero-3-phosphoglycerol (n-C18:1) + H+ + Octadecenoate (n-C18:1)  (periplasm)
   Genes: pldA [b3821]

220. Lysophospholipase L1 (2-acylglycerophosphoglycerol, n-C18:1) (periplasm)
   1-Acyl-sn-glycero-3-phosphoglycerol (n-C18:1) + H2O => Glycerophosphoglycerol + H+ + Octadecenoate (n-C18:1)  (periplasm)
   Genes: tesA [b0494]

221. Phosphatidylglycerol phosphate phosphatase (periplasm, n-C14:0)
   H2O + Phosphatidylglycerophosphate (ditetradecanoyl, n-C14:0) => Phosphatidylglycerol (ditetradecanoyl, n-C14:0) + Phosphate  (periplasm)
   Genes: pgpA [b0418] or pgpB [b1278]

222. Phosphatidylglycerol phosphate phosphatase (periplasm, n-C14:1)
   H2O + Phosphatidylglycerophosphate (ditetradec-7-enoyl, n-C14:1) => Phosphatidylglycerol (ditetradec-7-enoyl, n-C14:1) + Phosphate  (periplasm)
   Genes: pgpA [b0418] or pgpB [b1278]

223. Phosphatidylglycerol phosphate phosphatase (periplasm, n-C16:0), EC 3.1.3.27
   H2O + Phosphatidylglycerophosphate (dihexadecanoyl, n-C16:0) => Phosphatidylglycerol (dihexadecanoyl, n-C16:0) + Phosphate  (periplasm)
   Genes: pgpA [b0418] or pgpB [b1278]

224. Phosphatidylglycerol phosphate phosphatase (periplasm, n-C16:1), EC 3.1.3.27
   H2O + Phosphatidylglycerophosphate (dihexadec-9-enoyl, n-C16:1) => Phosphatidylglycerol (dihexadec-9-enoyl, n-C16:1) + Phosphate  (periplasm)
   Genes: pgpA [b0418] or pgpB [b1278]

225. Phosphatidylglycerol phosphate phosphatase (periplasm, n-C18:0), EC 3.1.3.27
   H2O + Phosphatidylglycerophosphate (dioctadecanoyl, n-C18:0) => Phosphatidylglycerol (dioctadecanoyl, n-C18:0) + Phosphate  (periplasm)
   Genes: pgpA [b0418] or pgpB [b1278]

226. Phosphatidylglycerol phosphate phosphatase (periplasm, n-C18:1), EC 3.1.3.27
   H2O + Phosphatidylglycerophosphate (dioctadec-11-enoyl, n-C18:1) => Phosphatidylglycerol (dioctadec-11-enoyl, n-C18:1) + Phosphate  (periplasm)
   Genes: pgpA [b0418] or pgpB [b1278]

227. Phospholipase A1 (phosphatidylethanolamine, n-C12:0) (periplasm)
   H2O + Phosphatidylethanolamine (didodecanoyl, n-C12:0) => 2-Acyl-sn-glycero-3-phosphoethanolamine (n-C12:0) + Dodecanoate (n-C12:0) + H+  (periplasm)
   Genes: pldA [b3821]

228. Phospholipase A1 (phosphatidylethanolamine, n-C14:0) (periplasm)
   H2O + Phosphatidylethanolamine (ditetradecanoyl, n-C14:0) => 2-Acyl-sn-glycero-3-phosphoethanolamine (n-C14:0) + H+ + Tetradecanoate (n-C14:0)  (periplasm)
   Genes: pldA [b3821]

229. Phospholipase A1 (phosphatidylethanolamine, n-C14:1) (periplasm)
   H2O + Phosphatidylethanolamine (ditetradec-7-enoyl, n-C14:1) => 2-Acyl-sn-glycero-3-phosphoethanolamine (n-C14:1) + H+ + Tetradecenoate (n-C14:1)  (periplasm)
   Genes: pldA [b3821]

230. Phospholipase A1 (phosphatidylethanolamine, n-C16:0) (periplasm), EC 3.1.1.32
   H2O + Phosphatidylethanolamine (dihexadecanoyl, n-C16:0) => 2-Acyl-sn-glycero-3-phosphoethanolamine (n-C16:0) + H+ + Hexadecanoate (n-C16:0)  (periplasm)
   Genes: pldA [b3821]

231. Phospholipase A1 (phosphatidylethanolamine, n-C16:1) (periplasm)
   H2O + Phosphatidylethanolamine (dihexadec-9enoyl, n-C16:1) => 2-Acyl-sn-glycero-3-phosphoethanolamine (n-C16:1) + H+ + Hexadecenoate (n-C16:1)  (periplasm)
   Genes: pldA [b3821]

232. Phospholipase A1 (phosphatidylethanolamine, n-C18:0) (periplasm), EC 3.1.1.32
   H2O + Phosphatidylethanolamine (dioctadecanoyl, n-C18:0) => 2-Acyl-sn-glycero-3-phosphoethanolamine (n-C18:0) + H+ + Octadecanoate (n-C18:0)  (periplasm)
   Genes: pldA [b3821]

233. Phospholipase A1 (phosphatidylethanolamine, n-C18:1) (periplasm)
   H2O + Phosphatidylethanolamine (dioctadec-11-enoyl, n-C18:1) => 2-Acyl-sn-glycero-3-phosphoethanolamine (n-C18:1) + H+ + Octadecenoate (n-C18:1)  (periplasm)
   Genes: pldA [b3821]

234. Phospholipase A2 (phosphatidylethanolamine, n-C12:0) (periplasm)
   H2O + Phosphatidylethanolamine (didodecanoyl, n-C12:0) => 1-Acyl-sn-glycero-3-phosphoethanolamine (n-C12:0) + Dodecanoate (n-C12:0) + H+  (periplasm)
   Genes: pldA [b3821]

235. Lysophospholipase L1 (2-acylglycerophosphoethanolamine, n-C12:0) (periplasm)
   1-Acyl-sn-glycero-3-phosphoethanolamine (n-C12:0) + H2O => Dodecanoate (n-C12:0) + Sn-Glycero-3-phosphoethanolamine + H+  (periplasm)
   Genes: tesA [b0494]

236. Glycerophosphodiester phosphodiesterase (Glycerophosphoethanolamine), EC 3.1.4.2, 3.1.4.46
   Sn-Glycero-3-phosphoethanolamine + H2O => Ethanolamine + Glycerol 3-phosphate + H+  (periplasm)
   Genes: glpQ [b2239]

237. Phospholipase A2 (phosphatidylethanolamine, n-C14:0) (periplasm)
   H2O + Phosphatidylethanolamine (ditetradecanoyl, n-C14:0) => 1-Acyl-sn-glycero-3-phosphoethanolamine (n-C14:0) + H+ + Tetradecanoate (n-C14:0)  (periplasm)
   Genes: pldA [b3821]

238. Lysophospholipase L1 (2-acylglycerophosphoethanolamine, n-C14:0) (periplasm)
   1-Acyl-sn-glycero-3-phosphoethanolamine (n-C14:0) + H2O => Sn-Glycero-3-phosphoethanolamine + H+ + Tetradecanoate (n-C14:0)  (periplasm)
   Genes: tesA [b0494]

239. Phospholipase A2 (phosphatidylethanolamine, n-C14:1) (periplasm)
   H2O + Phosphatidylethanolamine (ditetradec-7-enoyl, n-C14:1) => 1-Acyl-sn-glycero-3-phosphoethanolamine (n-C14:1) + H+ + Tetradecenoate (n-C14:1)  (periplasm)
   Genes: pldA [b3821]

240. Lysophospholipase L1 (2-acylglycerophosphoethanolamine, n-C14:1) (periplasm)
   1-Acyl-sn-glycero-3-phosphoethanolamine (n-C14:1) + H2O => Sn-Glycero-3-phosphoethanolamine + H+ + Tetradecenoate (n-C14:1)  (periplasm)
   Genes: tesA [b0494]

241. Phospholipase A2 (phosphatidylethanolamine, n-C16:0) (periplasm)
   H2O + Phosphatidylethanolamine (dihexadecanoyl, n-C16:0) => 1-Acyl-sn-glycero-3-phosphoethanolamine (n-C16:0) + H+ + Hexadecanoate (n-C16:0)  (periplasm)
   Genes: pldA [b3821]

242. Lysophospholipase L1 (2-acylglycerophosphoethanolamine, n-C16:0) (periplasm)
   1-Acyl-sn-glycero-3-phosphoethanolamine (n-C16:0) + H2O => Sn-Glycero-3-phosphoethanolamine + H+ + Hexadecanoate (n-C16:0)  (periplasm)
   Genes: tesA [b0494]

243. Phospholipase A2 (phosphatidylethanolamine, n-C16:1) (periplasm)
   H2O + Phosphatidylethanolamine (dihexadec-9enoyl, n-C16:1) => 1-Acyl-sn-glycero-3-phosphoethanolamine (n-C16:1) + H+ + Hexadecenoate (n-C16:1)  (periplasm)
   Genes: pldA [b3821]

244. Lysophospholipase L1 (2-acylglycerophosphoethanolamine, n-C16:1) (periplasm)
   1-Acyl-sn-glycero-3-phosphoethanolamine (n-C16:1) + H2O => Sn-Glycero-3-phosphoethanolamine + H+ + Hexadecenoate (n-C16:1)  (periplasm)
   Genes: tesA [b0494]

245. Phospholipase A2 (phosphatidylethanolamine, n-C18:0) (periplasm)
   H2O + Phosphatidylethanolamine (dioctadecanoyl, n-C18:0) => 1-Acyl-sn-glycero-3-phosphoethanolamine (n-C18:0) + H+ + Octadecanoate (n-C18:0)  (periplasm)
   Genes: pldA [b3821]

246. Lysophospholipase L1 (2-acylglycerophosphoethanolamine, n-C18:0) (periplasm)
   1-Acyl-sn-glycero-3-phosphoethanolamine (n-C18:0) + H2O => Sn-Glycero-3-phosphoethanolamine + H+ + Octadecanoate (n-C18:0)  (periplasm)
   Genes: tesA [b0494]

247. Phospholipase A2 (phosphatidylethanolamine, n-C18:1) (periplasm)
   H2O + Phosphatidylethanolamine (dioctadec-11-enoyl, n-C18:1) => 1-Acyl-sn-glycero-3-phosphoethanolamine (n-C18:1) + H+ + Octadecenoate (n-C18:1)  (periplasm)
   Genes: pldA [b3821]

248. Lysophospholipase L1 (2-acylglycerophosphoethanolamine, n-C18:1) (periplasm)
   1-Acyl-sn-glycero-3-phosphoethanolamine (n-C18:1) + H2O => Sn-Glycero-3-phosphoethanolamine + H+ + Octadecenoate (n-C18:1)  (periplasm)
   Genes: tesA [b0494]